One subsystem of all_models_refined (auz107/DS_Lab), a genome-scale metabolic model of Chlamydomonas reinhardtii: 24 reactions and 7 genes.

1. acetyl-CoA C-acyltransferase (C6:0), EC 2.3.1.16, 2.3.1.9
   Acetyl-CoA + Butanoyl-CoA => 3-Oxohexanoyl-CoA + CoA  (mitochondrion)
   Genes: CRv4_Au5.s17.g7516.t1

2. 3-hydroxyacyl-CoA dehydrogenase (C6:0), EC 1.1.1.211, 1.1.1.35
   3-Oxohexanoyl-CoA + H+ + NADH <=> (S)-3-Hydroxyhexanoyl-CoA + NAD+  (mitochondrion)
   Genes: CRv4_Au5.s16.g6952.t1 or CRv4_Au5.s17.g7577.t1 or CRv4_Au5.s6.g13556.t1 or CRv4_Au5.s6.g13557.t1

3. enoyl-CoA hydratase (C6:0), EC 4.2.1.17, 4.2.1.74
   (S)-3-Hydroxyhexanoyl-CoA <=> H2O + trans-Hex-2-enoyl-CoA  (mitochondrion)
   Genes: CRv4_Au5.s10.g896.t1

4. trans-2-enoyl-CoA reductase (NADPH) (C6:0), EC 1.3.1.8
   H+ + trans-Hex-2-enoyl-CoA + NADPH => Hexanoyl-CoA (n-C6:0CoA) + NADP+  (mitochondrion)
   Genes: CRv4_Au5.s14.g5362.t1

5. acetyl-CoA C-acyltransferase (C8:0), EC 2.3.1.9
   Acetyl-CoA + Hexanoyl-CoA (n-C6:0CoA) => 3-Oxooctanoyl-CoA + CoA  (mitochondrion)
   Genes: CRv4_Au5.s17.g7516.t1

6. 3-hydroxyacyl-CoA dehydrogenase (C8:0), EC 1.1.1.211, 1.1.1.35
   3-Oxooctanoyl-CoA + H+ + NADH <=> (S)-3-Hydroxyoctanoyl-CoA + NAD+  (mitochondrion)
   Genes: CRv4_Au5.s16.g6952.t1 or CRv4_Au5.s17.g7577.t1 or CRv4_Au5.s6.g13556.t1 or CRv4_Au5.s6.g13557.t1

7. enoyl-CoA hydratase (C8:0), EC 4.2.1.17, 4.2.1.74
   (S)-3-Hydroxyoctanoyl-CoA <=> H2O + trans-Oct-2-enoyl-CoA  (mitochondrion)
   Genes: CRv4_Au5.s10.g896.t1

8. trans-2-enoyl-CoA reductase (NADPH) (C8:0), EC 1.3.1.38, 1.3.1.8
   H+ + NADPH + trans-Oct-2-enoyl-CoA => NADP+ + Octanoyl-CoA (n-C8:0CoA)  (mitochondrion)
   Genes: CRv4_Au5.s14.g5362.t1

9. acetyl-CoA C-acyltransferase (C10:0), EC 2.3.1.16, 2.3.1.9
   Acetyl-CoA + Octanoyl-CoA (n-C8:0CoA) => 3-Oxodecanoyl-CoA + CoA  (mitochondrion)
   Genes: CRv4_Au5.s17.g7516.t1

10. 3-hydroxyacyl-CoA dehydrogenase (C10:0), EC 1.1.1.211, 1.1.1.35
   3-Oxodecanoyl-CoA + H+ + NADH <=> (S)-3-Hydroxydecanoyl-CoA + NAD+  (mitochondrion)
   Genes: CRv4_Au5.s16.g6952.t1 or CRv4_Au5.s17.g7577.t1 or CRv4_Au5.s6.g13556.t1 or CRv4_Au5.s6.g13557.t1

11. enoyl-CoA hydratase (C10:0), EC 4.2.1.17, 4.2.1.74
   (S)-3-Hydroxydecanoyl-CoA <=> trans-Dec-2-enoyl-CoA + H2O  (mitochondrion)
   Genes: CRv4_Au5.s10.g896.t1

12. trans-2-enoyl-CoA reductase (NADPH) (C10:0), EC 1.3.1.8
   trans-Dec-2-enoyl-CoA + H+ + NADPH => Decanoyl-CoA (n-C10:0CoA) + NADP+  (mitochondrion)
   Genes: CRv4_Au5.s14.g5362.t1

13. acetyl-CoA C-acyltransferase (C12:0), EC 2.3.1.9
   Acetyl-CoA + Decanoyl-CoA (n-C10:0CoA) => 3-Oxododecanoyl-CoA + CoA  (mitochondrion)
   Genes: CRv4_Au5.s17.g7516.t1

14. 3-hydroxyacyl-CoA dehydrogenase (C12:0), EC 1.1.1.211, 1.1.1.35
   3-Oxododecanoyl-CoA + H+ + NADH <=> (S)-3-Hydroxydodecanoyl-CoA + NAD+  (mitochondrion)
   Genes: CRv4_Au5.s16.g6952.t1 or CRv4_Au5.s17.g7577.t1 or CRv4_Au5.s6.g13556.t1 or CRv4_Au5.s6.g13557.t1

15. enoyl-CoA hydratase (C12:0), EC 4.2.1.17, 4.2.1.74
   (S)-3-Hydroxydodecanoyl-CoA <=> trans-Dodec-2-enoyl-CoA + H2O  (mitochondrion)
   Genes: CRv4_Au5.s10.g896.t1

16. trans-2-enoyl-CoA reductase (NADPH) (C12:0), EC 1.3.1.38, 1.3.1.8
   trans-Dodec-2-enoyl-CoA + H+ + NADPH => Dodecanoyl-CoA (n-C12:0CoA) + NADP+  (mitochondrion)
   Genes: CRv4_Au5.s14.g5362.t1

17. acetyl-CoA C-acyltransferase (C14:0), EC 2.3.1.16, 2.3.1.9
   Acetyl-CoA + Dodecanoyl-CoA (n-C12:0CoA) => 3-Oxotetradecanoyl-CoA + CoA  (mitochondrion)
   Genes: CRv4_Au5.s17.g7516.t1

18. 3-hydroxyacyl-CoA dehydrogenase (C14:0), EC 1.1.1.211, 1.1.1.35
   3-Oxotetradecanoyl-CoA + H+ + NADH <=> (S)-3-Hydroxytetradecanoyl-CoA + NAD+  (mitochondrion)
   Genes: CRv4_Au5.s16.g6952.t1 or CRv4_Au5.s17.g7577.t1 or CRv4_Au5.s6.g13556.t1 or CRv4_Au5.s6.g13557.t1

19. enoyl-CoA hydratase (C14:0), EC 4.2.1.17, 4.2.1.74
   (S)-3-Hydroxytetradecanoyl-CoA <=> H2O + trans-Tetradec-2-enoyl-CoA  (mitochondrion)
   Genes: CRv4_Au5.s10.g896.t1

20. trans-2-enoyl-CoA reductase (NADPH) (C14:0), EC 1.3.1.38, 1.3.1.8
   H+ + NADPH + trans-Tetradec-2-enoyl-CoA => NADP+ + Tetradecanoyl-CoA (n-C14:0CoA)  (mitochondrion)
   Genes: CRv4_Au5.s14.g5362.t1

21. acetyl-CoA C-acyltransferase (C16:0), EC 2.3.1.155, 2.3.1.16, 2.3.1.9
   Acetyl-CoA + Tetradecanoyl-CoA (n-C14:0CoA) => 3-Oxohexadecanoyl-CoA + CoA  (mitochondrion)
   Genes: CRv4_Au5.s17.g7516.t1

22. 3-hydroxyacyl-CoA dehydrogenase (C16:0), EC 1.1.1.211, 1.1.1.35
   3-Oxohexadecanoyl-CoA + H+ + NADH <=> (S)-3-Hydroxyhexadecanoyl-CoA + NAD+  (mitochondrion)
   Genes: CRv4_Au5.s16.g6952.t1 or CRv4_Au5.s17.g7577.t1 or CRv4_Au5.s6.g13556.t1 or CRv4_Au5.s6.g13557.t1

23. enoyl-CoA hydratase (C16:0), EC 4.2.1.17, 4.2.1.74
   (S)-3-Hydroxyhexadecanoyl-CoA <=> H2O + trans-Hexadec-2-enoyl-CoA  (mitochondrion)
   Genes: CRv4_Au5.s10.g896.t1

24. trans-2-enoyl-CoA reductase (NADPH) (C16:0), EC 1.3.1.38, 1.3.1.8
   H+ + trans-Hexadec-2-enoyl-CoA + NADPH => NADP+ + Palmitoyl-CoA (n-C16:0CoA)  (mitochondrion)
   Genes: CRv4_Au5.s14.g5362.t1

Genes: CRv4_Au5.s17.g7516.t1, CRv4_Au5.s14.g5362.t1, CRv4_Au5.s10.g896.t1, CRv4_Au5.s16.g6952.t1, CRv4_Au5.s17.g7577.t1, CRv4_Au5.s6.g13556.t1, CRv4_Au5.s6.g13557.t1

Subsystem: Fatty acid elongation in mitochondria